One subsystem of NT5024 (franciscozorrilla/melanie_screen_GEMs), a genome-scale metabolic model of an organism or community that the file does not name: 92 reactions and 46 genes.
The model file names no subsystems; reactions are grouped by the subsystem or pathway that their identifiers have in BiGG, VMH, KEGG or MetaCyc, so a group may be only a fragment of its pathway.

1. S-Propane-1,2-diol facilitated transport
   (S)-Propane-1,2-diol [extracellular space] <-> (S)-Propane-1,2-diol [cytosol]

2. Lacaldehyde reductase (S-propane-1,2-diol forming), EC 1.1.1.77
   H+ + L-Lactaldehyde + Nicotinamide adenine dinucleotide - reduced <-> (S)-Propane-1,2-diol + Nicotinamide adenine dinucleotide  (cytosol)
   Genes: NZ_CP089331_1_2279 or NZ_CP089331_1_2280

3. Propanediol dehydratase, EC 4.2.1.28
   (S)-Propane-1,2-diol -> H2O + Propanal  (cytosol)

4. 2hh24dd hydratase
   H2O + 2-Hydroxyhepta-2-4-dienedioate -> 2,4-Dihydroxyhept-2-enedioate  (cytosol)

5. 2,4-dihydroxyhept-2-ene-1,7-dioic acid aldolase, EC 4.1.2.52
   2,4-Dihydroxyhept-2-enedioate -> Pyruvate + Succinic semialdehyde  (cytosol)
   Genes: NZ_CP089331_1_169

6. Methylisocitrate lyase, EC 4.1.3.30
   Methylisocitrate <-> Pyruvate + Succinate  (cytosol)

7. 5-dehydro-D-gluconate reductase, EC 1.1.1.69
   5-Dehydro-D-gluconate + H+ + Nicotinamide adenine dinucleotide phosphate - reduced <-> D-Gluconate + Nicotinamide adenine dinucleotide phosphate  (cytosol)
   Genes: NZ_CP089331_1_343

8. Arabinose-5-phosphate isomerase, EC 5.3.1.13
   D-Ribulose 5-phosphate <-> D-Arabinose 5-phosphate  (cytosol)

9. N-acetylmuramate 6-phosphate hydrolase, EC 4.2.1.126
   N-acetylmuramate 6-phosphate + H2O -> N-Acetyl-D-glucosamine 6-phosphate + D-Lactate  (cytosol)

10. N-acetylglucosamine-6-phosphate deacetylase, EC 3.5.1.25
   N-Acetyl-D-glucosamine 6-phosphate + H2O -> Acetate + D-Glucosamine 6-phosphate  (cytosol)
   Genes: NZ_CP089331_1_2049

11. Glucosamine-6-phosphate deaminase, EC 3.5.99.6
   D-Glucosamine 6-phosphate + H2O -> D-Fructose 6-phosphate + Ammonium  (cytosol)
   Genes: NZ_CP089331_1_2050

12. D-fructose 6-phosphate phosphatase
   D-Fructose 6-phosphate + H2O -> D-Fructose + Phosphate  (cytosol)
   Genes: NZ_CP089331_1_2486

13. Hexokinase (D-fructose:ATP), EC 2.7.1.4
   ATP + D-Fructose -> ADP + D-Fructose 6-phosphate + H+  (cytosol)

14. Xylose isomerase, EC 5.3.1.5
   D-Glucose <-> D-Fructose  (cytosol)

15. N-acetylmannosamine 6-phosphate epimerase, EC 5.1.3.9
   N-Acetyl-D-mannosamine 6-phosphate <-> N-Acetyl-D-glucosamine 6-phosphate  (cytosol)
   Genes: NZ_CP089331_1_2047

16. N-Acetylneuraminate lyase, EC 4.1.3.3
   N-Acetylneuraminate -> N-Acetyl-D-mannosamine + Pyruvate  (cytosol)

17. N-acetyl-D-mannosamine kinase, EC 2.7.1.60
   N-Acetyl-D-mannosamine + ATP -> N-Acetyl-D-mannosamine 6-phosphate + ADP + H+  (cytosol)

18. Alcohol dehydrogenase (methanol), EC 1.1.1.244
   Methanol + Nicotinamide adenine dinucleotide <-> Formaldehyde + H+ + Nicotinamide adenine dinucleotide - reduced  (cytosol)
   Genes: NZ_CP089331_1_123 or NZ_CP089331_1_2279

19. Alcohol dehydrogenase (glycerol), EC 1.1.1.72
   D-Glyceraldehyde + H+ + Nicotinamide adenine dinucleotide - reduced <-> Glycerol + Nicotinamide adenine dinucleotide  (cytosol)
   Genes: NZ_CP089331_1_2279 or NZ_CP089331_1_2662

20. Glycerol dehydrogenase, EC 1.1.1.6
   Glycerol + Nicotinamide adenine dinucleotide -> Dihydroxyacetone + H+ + Nicotinamide adenine dinucleotide - reduced  (cytosol)

21. Glycerol kinase, EC 2.7.1.30
   ATP + Glycerol -> ADP + Glycerol 3-phosphate + H+  (cytosol)
   Genes: NZ_CP089331_1_965

22. Glycerol-3-phosphate dehydrogenase (NADP), EC 1.1.1.94
   Glycerol 3-phosphate + Nicotinamide adenine dinucleotide phosphate <-> Dihydroxyacetone phosphate + H+ + Nicotinamide adenine dinucleotide phosphate - reduced  (cytosol)
   Genes: NZ_CP089331_1_1256

23. Alkaline phosphatase, EC 3.1.3.2
   Dihydroxyacetone phosphate + H2O -> Dihydroxyacetone + Phosphate  (cytosol)

24. Rhamnulose-1-phosphate aldolase, EC 4.1.2.19
   L-Rhamnulose 1-phosphate <-> Dihydroxyacetone phosphate + L-Lactaldehyde  (cytosol)
   Genes: NZ_CP089331_1_1044

25. Tagatose-bisphosphate aldolase, EC 4.1.2.40
   D-Tagatose 1,6-biphosphate <-> Dihydroxyacetone phosphate + Glyceraldehyde 3-phosphate  (cytosol)
   Genes: NZ_CP089331_1_1147

26. Lactaldehyde dehydrogenase, EC 1.2.1.22
   H2O + L-Lactaldehyde + Nicotinamide adenine dinucleotide -> 2 H+ + L-Lactate + Nicotinamide adenine dinucleotide - reduced  (cytosol)

27. Glycerol-3-phosphatase, EC 3.1.3.21
   Glycerol 3-phosphate + H2O -> Glycerol + Phosphate  (cytosol)
   Genes: NZ_CP089331_1_2486

28. Alcohol dehydrogenase (butanol), EC 1.1.1, 1.1.1.-
   Nicotinamide adenine dinucleotide + Butanol <-> Butanal + H+ + Nicotinamide adenine dinucleotide - reduced  (cytosol)
   Genes: NZ_CP089331_1_2279

29. Aldehyde dehydrogenase (phenylacetaldehyde, NAD), EC 1.2.1.5
   H2O + Nicotinamide adenine dinucleotide + Phenylacetaldehyde <-> 2 H+ + Nicotinamide adenine dinucleotide - reduced + Phenylacetic acid  (cytosol)

30. Phenylacetate-CoA ligase, EC 6.2.1.30
   ATP + Coenzyme A + Phenylacetic acid -> AMP + Phenylacetyl-CoA + Diphosphate  (cytosol)
   Genes: NZ_CP089331_1_1463 or NZ_CP089331_1_1470 or NZ_CP089331_1_56

31. Allantoate amidohydrolase, EC 3.5.3.9
   Allantoate + 2 H+ + 2 H2O -> CO2 + 2 Ammonium + (-)-Ureidoglycolate  (cytosol)

32. Arginine deiminase, EC 3.5.3.6
   L-Arginine + H2O -> L-Citrulline + Ammonium  (cytosol)
   Genes: NZ_CP089331_1_1382 or NZ_CP089331_1_1851 or NZ_CP089331_1_2456

33. 3,5-cyclic-nucleotide phosphodiesterase
   H2O + Cyclic diguanosine monophosphate -> H+ + 5-Phosphoguanylyl(3->5)guanosine  (cytosol)
   Genes: NZ_CP089331_1_1516 or NZ_CP089331_1_2638 or NZ_CP089331_1_370 or NZ_CP089331_1_466

34. Cytidine hydrolase, EC 3.2.2.8
   Cytidine + H2O -> Cytosine + D-Ribose  (cytosol)

35. Deoxyribokinase, EC 2.7.1.15
   ATP + Deoxyribose -> 2-Deoxy-D-ribose 5-phosphate + ADP + H+  (cytosol)

36. Deoxyribose-phosphate aldolase, EC 4.1.2.4
   2-Deoxy-D-ribose 5-phosphate -> Acetaldehyde + Glyceraldehyde 3-phosphate  (cytosol)

37. Aldehyde dehydrogenase (acetaldehyde, NAD), EC 1.2.1.5
   Acetaldehyde + H2O + Nicotinamide adenine dinucleotide -> Acetate + 2 H+ + Nicotinamide adenine dinucleotide - reduced  (cytosol)
   Genes: NZ_CP089331_1_2280 or (NZ_CP089331_1_1714 and NZ_CP089331_1_2280)

38. Formyl-CoA Transferase, EC 2.8.3.16
   Formyl-CoA + Oxalate <-> Formate + Oxalyl-CoA  (cytosol)
   Genes: NZ_CP089331_1_2967

39. Galactokinase, EC 2.7.1.6
   ATP + D-Galactose <-> ADP + Alpha-D-Galactose 1-phosphate + H+  (cytosol)

40. UDPglucose--hexose-1-phosphate uridylyltransferase, EC 2.7.7.12
   Alpha-D-Galactose 1-phosphate + UDPglucose <-> D-Glucose 1-phosphate + UDPgalactose  (cytosol)

41. Maltodextrin phosphorylase (maltopentaose), EC 2.4.1.1
   Maltopentaose + Phosphate <-> D-Glucose 1-phosphate + Maltotetraose  (cytosol)

42. Maltodextrin phosphorylase (maltohexaose), EC 2.4.1.1
   Maltohexaose + Phosphate <-> D-Glucose 1-phosphate + Maltopentaose  (cytosol)

43. Phosphoglucomutase, EC 5.4.2.5
   D-Glucose 1-phosphate <-> D-Glucose 6-phosphate  (cytosol)
   Genes: NZ_CP089331_1_2157 or NZ_CP089331_1_2946

44. Alpha,alpha-trehalose-phosphate synthase (UDP-forming), EC 2.4.1.15
   D-Glucose 6-phosphate + UDPglucose -> H+ + Alpha,alpha'-Trehalose 6-phosphate + UDP  (cytosol)
   Genes: NZ_CP089331_1_1865

45. Trehalose-phosphatase, EC 3.1.3.12
   H2O + Alpha,alpha'-Trehalose 6-phosphate -> Phosphate + Trehalose  (cytosol)
   Genes: NZ_CP089331_1_1865

46. Maltose trehalose isomerase, EC 5.4.99.16
   Trehalose <-> Maltose  (cytosol)

47. Amylomaltase (maltopentaose), EC 2.4.1.25
   Maltose + Maltopentaose -> D-Glucose + Maltohexaose  (cytosol)

48. Maltodextrin glucosidase (maltohexaose), EC 3.2.1.20
   H2O + Maltohexaose -> D-Glucose + Maltopentaose  (cytosol)

49. Maltodextrin glucosidase (maltopentaose), EC 3.2.1.74
   H2O + Maltopentaose -> D-Glucose + Maltotetraose  (cytosol)

50. Maltodextrin glucosidase (maltotetraose)
   H2O + Maltotetraose -> D-Glucose + Maltotriose  (cytosol)

51. Maltodextrin glucosidase (maltotriose), EC 3.2.1.20
   H2O + Maltotriose -> D-Glucose + Maltose  (cytosol)

52. Maltooligosyltrehalose synthase (maltotetraose)
   Maltotetraose -> Maltosyltrehalose  (cytosol)

53. Maltooligosyltrehalose trehalohydrolase (maltosyltrehalose)
   H2O + Maltosyltrehalose -> Maltose + Trehalose  (cytosol)

54. Alpha,alpha-trehalase, EC 3.2.1.28
   H2O + Trehalose -> 2 D-Glucose  (cytosol)

55. Maltooligosyltrehalose synthase (maltopentaose)
   Maltopentaose -> Maltotriosyltrehalose  (cytosol)

56. Maltooligosyltrehalose trehalohydrolase (maltotriosyltrehalose)
   H2O + Maltotriosyltrehalose -> Maltotriose + Trehalose  (cytosol)

57. Maltooligosyltrehalose synthase (maltohexaose)
   Maltohexaose -> Maltotetraosyltrehalose  (cytosol)

58. Maltooligosyltrehalose trehalohydrolase (maltotetraosyltrehalose)
   H2O + Maltotetraosyltrehalose -> Maltotetraose + Trehalose  (cytosol)

59. UDPglucose 4-epimerase, EC 5.1.3.2
   UDPglucose <-> UDPgalactose  (cytosol)
   Genes: NZ_CP089331_1_2242 or NZ_CP089331_1_2947 or NZ_CP089331_1_629 or NZ_CP089331_1_636 or NZ_CP089331_1_701

60. Galactitol-1-phosphate dehydrogenase, EC 1.1.1.251, 1.1.1.
   Galactitol 1-phosphate + Nicotinamide adenine dinucleotide <-> H+ + Nicotinamide adenine dinucleotide - reduced + D-Tagatose 6-phosphate  (cytosol)

61. Phosphofructokinase, EC 2.7.1.56
   ATP + D-Tagatose 6-phosphate -> ADP + H+ + D-Tagatose 1,6-biphosphate  (cytosol)
   Genes: NZ_CP089331_1_1147

62. 3-hydroxyadipyl-CoA dehydrogenase (NAD+), EC 1.1.1.35
   (3S)-3-Hydroxyadipyl-CoA + Nicotinamide adenine dinucleotide <-> H+ + Nicotinamide adenine dinucleotide - reduced + 3-Oxoadipyl-CoA  (cytosol)

63. Hydroxypyruvate isomerase, EC 5.3.1.22
   Hydroxypyruvate <-> 2-Hydroxy-3-oxopropanoate  (cytosol)

64. Tartronate semialdehyde reductase, EC 1.1.1.60
   2-Hydroxy-3-oxopropanoate + H+ + Nicotinamide adenine dinucleotide - reduced <-> (R)-Glycerate + Nicotinamide adenine dinucleotide  (cytosol)

65. Hydroxypyruvate reductase (NADH), EC 1.1.1.81
   H+ + Hydroxypyruvate + Nicotinamide adenine dinucleotide - reduced -> (R)-Glycerate + Nicotinamide adenine dinucleotide  (cytosol)
   Genes: NZ_CP089331_1_1722 or NZ_CP089331_1_2383

66. B-galactosidase, EC 3.2.1.23
   H2O + Lactose -> D-Galactose + D-Glucose  (periplasm)

67. Methylmalonyl-CoA mutase
   Succinyl-CoA -> (S)-Methylmalonyl-CoA  (cytosol)

68. Phosphoglycolate phosphatase, EC 3.1.3.18
   2-Phosphoglycolate + H2O -> Glycolate + Phosphate  (cytosol)
   Genes: NZ_CP089331_1_1636 or NZ_CP089331_1_2260

69. Glycolate oxidase
   Glycolate + Ubiquinone-8 -> Glyoxylate + Ubiquinol-8  (cytosol)

70. Glycolate oxidase
   2-Demethylmenaquinone 8 + Glycolate -> 2-Demethylmenaquinol 8 + Glyoxylate  (cytosol)

71. Phosphomannomutase, EC 5.4.2.8
   D-Mannose 1-phosphate <-> D-Mannose 6-phosphate  (cytosol)
   Genes: NZ_CP089331_1_2157 or NZ_CP089331_1_2946

72. Mannose 6-phosphate phosphatase
   H2O + D-Mannose 6-phosphate -> D-Mannose + Phosphate  (cytosol)
   Genes: NZ_CP089331_1_2486

73. Hexokinase (D-mannose:ATP), EC 2.7.1.7
   ATP + D-Mannose -> ADP + H+ + D-Mannose 6-phosphate  (cytosol)

74. Pyruvate synthase
   2-Oxobutanoate + Coenzyme A + Ferredoxin (oxidized form 4:2) <-> CO2 + H+ + Propanoyl-CoA + Ferredoxin (reduced form 4:2)  (cytosol)
   Genes: NZ_CP089331_1_1588 and NZ_CP089331_1_1589 and NZ_CP089331_1_1590

75. 4-methyl-2-oxopentaoate dehydrogenase (ferredoxin)
   4-Methyl-2-oxopentanoate + Coenzyme A + Ferredoxin (oxidized form 4:2) <-> CO2 + H+ + Isovaleryl-CoA + Ferredoxin (reduced form 4:2)  (cytosol)
   Genes: NZ_CP089331_1_1588 and NZ_CP089331_1_1589 and NZ_CP089331_1_1590

76. 3-methyl-2-oxobutanoate dehydrogenase (ferredoxin)
   3-Methyl-2-oxobutanoate + Coenzyme A + Ferredoxin (oxidized form 4:2) <-> CO2 + H+ + Isobutyryl-CoA + Ferredoxin (reduced form 4:2)  (cytosol)
   Genes: NZ_CP089331_1_1588 and NZ_CP089331_1_1589 and NZ_CP089331_1_1590

77. 3-methyl-2-oxopentanoate dehydrogenase (ferredoxin)
   (S)-3-Methyl-2-oxopentanoate + Coenzyme A + Ferredoxin (oxidized form 4:2) <-> CO2 + H+ + 2-Methylbutanoyl-CoA + Ferredoxin (reduced form 4:2)  (cytosol)
   Genes: NZ_CP089331_1_1588 and NZ_CP089331_1_1589 and NZ_CP089331_1_1590

78. 2-methylcitrate synthase, EC 2.3.3.5
   H2O + Oxaloacetate + Propanoyl-CoA -> 2-Methylcitrate + Coenzyme A + H+  (cytosol)
   Genes: NZ_CP089331_1_77

79. 2-methylcitrate dehydratase, EC 4.2.1.79
   2-Methylcitrate -> Cis-2-Methylaconitate + H2O  (cytosol)

80. 2-methylisocitrate dehydratase, EC 4.2.1.99
   Cis-2-Methylaconitate + H2O <-> Methylisocitrate  (cytosol)
   Genes: NZ_CP089331_1_713

81. Phosphate acetyltransferase, EC 2.3.1.8
   Phosphate + Propanoyl-CoA -> Coenzyme A + Propanoyl phosphate  (cytosol)
   Genes: NZ_CP089331_1_1612

82. Propionate kinase, EC 2.7.2.15
   ADP + Propanoyl phosphate <-> ATP + Propionate (n-C3:0)  (cytosol)
   Genes: NZ_CP089331_1_1613

83. Acetate-CoA ligase (ADP-forming), EC 6.2.1.13
   ATP + Coenzyme A + Propionate (n-C3:0) -> ADP + Phosphate + Propanoyl-CoA  (cytosol)
   Genes: NZ_CP089331_1_2168

84. Phosphopentomutase, EC 5.4.2, 5.4.2.2, 5.4.2.7
   Alpha-D-Ribose 1-phosphate <-> Alpha-D-Ribose 5-phosphate  (cytosol)
   Genes: NZ_CP089331_1_2946

85. Ribose 5-phosphate phosphatase
   H2O + Alpha-D-Ribose 5-phosphate -> Phosphate + D-Ribose  (cytosol)
   Genes: NZ_CP089331_1_2486

86. Ribose 5-phosphate phosphatase
   H2O + Alpha-D-Ribose 5-phosphate -> Phosphate + D-Ribose  (periplasm)

87. L-rhamnose isomerase, EC 5.3.1.14
   L-Rhamnose <-> L-Rhamnulose  (cytosol)

88. Rhamnulokinase, EC 2.7.1.5
   ATP + L-Rhamnulose -> ADP + H+ + L-Rhamnulose 1-phosphate  (cytosol)

89. Alpha,alpha-trehalase (periplasm), EC 3.2.1.28
   H2O + Trehalose -> 2 D-Glucose  (periplasm)

90. Uridine hydrolase, EC 3.2.2.3
   H2O + Uridine -> D-Ribose + Uracil  (cytosol)

91. Xylose isomerase, EC 5.3.1.5
   D-Xylose <-> D-Xylulose  (cytosol)

92. Xylulokinase, EC 2.7.1.17
   ATP + D-Xylulose -> ADP + H+ + D-Xylulose 5-phosphate  (cytosol)

Genes: NZ_CP089331_1_343, NZ_CP089331_1_2168, NZ_CP089331_1_2049, NZ_CP089331_1_123, NZ_CP089331_1_2279, NZ_CP089331_1_2662, NZ_CP089331_1_2280, NZ_CP089331_1_1714, NZ_CP089331_1_2047, NZ_CP089331_1_1382, NZ_CP089331_1_1851, NZ_CP089331_1_2456, NZ_CP089331_1_1516, NZ_CP089331_1_2638, NZ_CP089331_1_370, NZ_CP089331_1_466, NZ_CP089331_1_169, NZ_CP089331_1_2486, NZ_CP089331_1_2967, NZ_CP089331_1_1256, NZ_CP089331_1_2050, NZ_CP089331_1_965, NZ_CP089331_1_1722, NZ_CP089331_1_2383, NZ_CP089331_1_77, NZ_CP089331_1_713, NZ_CP089331_1_1463, NZ_CP089331_1_1470, NZ_CP089331_1_56, NZ_CP089331_1_1147, NZ_CP089331_1_1636, NZ_CP089331_1_2260, NZ_CP089331_1_2157, NZ_CP089331_1_2946, NZ_CP089331_1_1588, NZ_CP089331_1_1589, NZ_CP089331_1_1590, NZ_CP089331_1_1613, NZ_CP089331_1_1612, NZ_CP089331_1_1044, NZ_CP089331_1_1865, NZ_CP089331_1_2242, NZ_CP089331_1_2947, NZ_CP089331_1_629, NZ_CP089331_1_636, NZ_CP089331_1_701

Subsystem: Alternate Carbon Metabolism